# Nitrogen cycle - Pigmentiphaga sp. H8
KEGG pathway pig01310
Organism: Pigmentiphaga sp. H8 (Prokaryotes > Bacteria > Betaproteobacteria > Pigmentiphaga)
The steps and any description are KEGG's general ones. This genome's genes are matched to them by orthology.
Class: Pathway map

Assimilatory nitrate reduction, nitrate => ammonia (module M00531, complete in this genome)
1) Nitrate => Nitrite. Nitrite + Acceptor + H2O <=> Nitrate + Reduced acceptor (R00798, EC 1.7.99.-). Catalysed by nitrate reductase / nitrite oxidoreductase, alpha subunit: EGT29_22135; nitrate reductase / nitrite oxidoreductase, beta subunit: narH (EGT29_22130); assimilatory nitrate reductase catalytic subunit: EGT29_24375; nitrate reductase gamma subunit: narI (EGT29_22120).
2) Nitrite => Ammonia. Ammonia + 3 NAD+ + 2 H2O <=> Nitrite + 3 NADH + 3 H+ (R00787, EC 1.7.1.4). Catalysed by nitrite reductase [NAD(P)H] small subunit: nirD (EGT29_24370); nitrite reductase [NAD(P)H] large subunit: EGT29_24365. Alternatively: Ammonia + 3 NADP+ + 2 H2O <=> Nitrite + 3 NADPH + 3 H+ (R00789, EC 1.7.1.4). Catalysed by nitrite reductase [NAD(P)H] small subunit: nirD; nitrite reductase [NAD(P)H] large subunit: EGT29_24365.

Further reactions
Nitrate => Nitrite. Nitrate + Hydroquinone <=> Nitrite + Quinone + H2O (R09497, EC 1.7.5.1). Catalysed by nitrate reductase / nitrite oxidoreductase, alpha subunit: EGT29_22135; nitrate reductase / nitrite oxidoreductase, beta subunit: narH; nitrate reductase gamma subunit: narI.

Modules complete in this genome
Assimilatory nitrate reduction, nitrate => ammonia (M00531)
